ROS detoxification in Mycobacterium avium subsp paratuberculosis K 10
Subsystem of AGORA2 Mycobacterium avium subsp paratuberculosis K 10, a genome-scale metabolic model of Mycobacterium avium subsp paratuberculosis K 10, version 2.01. It holds 3 reactions and 16 genes.
Reactions are grouped by the subsystem they have in other AGORA2 strains.

1. Superoxide Dismutase (SPODM), EC 1.15.1.1
   2 proton + 2 superoxide → Hydrogen peroxide + O2  (cytoplasm)
   Genes: MAP_RS10840 or MAP_RS21905 or MAP_RS20115 or WP_010948769.1 or WP_003873788.1

2. hydrogen peroxide reductase (thioredoxin) (THIORDXi), EC 1.11.1.7
   Hydrogen peroxide + Reduced thioredoxin → 2 Water + Oxidized thioredoxin  (cytoplasm)
   Genes: MAP_RS03290 or MAP_RS06085

3. Hydrogen-Peroxide:Hydrogen-Peroxide Oxidoreductase Ec:1.11.1.6 (r0010)
   2 Hydrogen peroxide → 2 Water + O2  (cytoplasm)
   Genes: MAP_RS18885 or MAP_RS08480 or WP_003879136.1 or MAP_RS16615 or MAP_RS08780 or MAP_RS13985 or MAP_RS18880 or WP_003874051.1 or WP_010949331.1 or WP_010949331.1 or MAP_RS18880 or WP_003874051.1 or MAP_RS16615 or MAP_RS08780 or MAP_RS13985 or MAP_RS08480 or WP_003879136.1 or MAP_RS18885

Genes: MAP_RS10840, MAP_RS21905, MAP_RS20115, WP_010948769.1, WP_003873788.1, MAP_RS03290, MAP_RS06085, MAP_RS18885, MAP_RS08480, WP_003879136.1, MAP_RS16615, MAP_RS08780, MAP_RS13985, MAP_RS18880, WP_003874051.1, WP_010949331.1